One subsystem of Planktothrix_agardhii_NIVA-CYA_34_net_KBase_model (jackmeersman/ComputationalBiologyResearch), a genome-scale metabolic model of Planktothrix agardhii: 53 reactions and 49 genes.
The model file names no subsystems; reactions are grouped by the subsystem or pathway that their identifiers have in BiGG, VMH, KEGG or MetaCyc, so a group may be only a fragment of its pathway.

1. Uroporphyrinogen I carboxy-lyase, EC 4.1.1.37
   4 H+ + UroporphyrinogenI <-> 4 CO2 + CoproporphyrinogenI  (cytosol_0)
   Genes: kb|g.215695.CDS.3875

2. S-Adenosyl-L-methionine:precorrin-4 C20-methyltransferase, EC 2.1.1.130
   S-Adenosyl-L-methionine + Precorrin 2 <-> S-Adenosyl-homocysteine + H+ + Precorrin 3A  (cytosol_0)
   Genes: kb|g.215695.CDS.4567

3. cobalt-precorrin-4 methyltransferase, EC 2.1.1.133
   S-Adenosyl-L-methionine + Cobalt-precorrin 4 <-> S-Adenosyl-homocysteine + H+ + Cobalt-precorrin 5  (cytosol_0)
   Genes: kb|g.215695.CDS.2595

4. S Adenosyl L methionine 1 precorrin 6Y C5 15 methyltransferase C 12 decarboxylating, EC 2.1.1.132
   2 S-Adenosyl-L-methionine + Precorrin 6B <-> CO2 + 2 S-Adenosyl-homocysteine + 2 H+ + Precorrin 8  (cytosol_0)
   Genes: ((kb|g.215695.CDS.4076 or kb|g.215695.CDS.4439 or kb|g.215695.CDS.499)) or ((kb|g.215695.CDS.4439 or kb|g.215695.CDS.4076))

5. S-adenosyl-L-methionine:precorrin-4 C11 methyltransferase, EC 2.1.1.133
   S-Adenosyl-L-methionine + Precorrin 4 <-> S-Adenosyl-homocysteine + H+ + Precorrin 5  (cytosol_0)
   Genes: kb|g.215695.CDS.2595

6. S adenosyl L methionine cobalt precorrin 5B C1 methyltransferase, EC 2.1.1.195
   S-Adenosyl-L-methionine + Cobalt-precorrin 5B <-> S-Adenosyl-homocysteine + H+ + Cobalt-precorrin 6  (cytosol_0)
   Genes: kb|g.215695.CDS.4459

7. S-Adenosyl-L-methionine:precorrin-3B C17-methyltransferase, EC 2.1.1.131
   S-Adenosyl-L-methionine + Precorrin 3B <-> S-Adenosyl-homocysteine + 2 H+ + Precorrin 4  (cytosol_0)
   Genes: kb|g.215695.CDS.4902 or kb|g.215695.CDS.3330

8. precorrin-3B C17-methyltransferase, EC 2.1.1.131
   S-Adenosyl-L-methionine + Cobalt-precorrin 3 <-> S-Adenosyl-homocysteine + Cobalt-precorrin 4  (cytosol_0)
   Genes: kb|g.215695.CDS.3330 or kb|g.215695.CDS.4902

9. S adenosyl L methionine precorrin 7 C15 methyltransferase C 12 decarboxylating, EC 2.1.1.196
   S-Adenosyl-L-methionine + Cobalt-precorrin 7 <-> CO2 + S-Adenosyl-homocysteine + Cobalt-precorrin 8  (cytosol_0)
   Genes: kb|g.215695.CDS.4439 or kb|g.215695.CDS.4076 or kb|g.215695.CDS.499

10. rxn07588, EC 2.1.1.-, 2.1.1.132
   S-Adenosyl-L-methionine + Cobalt-precorrin 6B <-> S-Adenosyl-homocysteine + H+ + Cobalt-precorrin 7  (cytosol_0)
   Genes: kb|g.215695.CDS.4439 or kb|g.215695.CDS.4076

11. S adenosyl L methionine magnesium protoporphyrin IX O methyltransferase, EC 2.1.1.11
   S-Adenosyl-L-methionine + Mg-protoporphyrin IX <-> S-Adenosyl-homocysteine + Mg-Protoporphyrin IX 13-monomethyl ester  (cytosol_0)
   Genes: kb|g.215695.CDS.3982

12. magnesium protoporphyrin IX 13 monomethyl ester NADPH oxygen oxidoreductase hydroxylating, EC 1.14.13.81
   NADPH + O2 + H+ + Mg-Protoporphyrin IX 13-monomethyl ester <-> H2O + NADP + 13(1)-Hydroxy-Mg-protoporphyrin IX 13-monomethyl ester  (cytosol_0)
   Genes: kb|g.215695.CDS.1044 or kb|g.215695.CDS.4372

13. magnesium protoporphyrin IX 13 monomethyl ester NADPH oxygen oxidoreductase hydroxylating, EC 1.14.13.81
   NADPH + O2 + H+ + 13(1)-Hydroxy-Mg-protoporphyrin IX 13-monomethyl ester <-> 2 H2O + NADP + 13(1)-Oxo-Mg-protoporphyrin IX 13-monomethyl ester  (cytosol_0)
   Genes: kb|g.215695.CDS.1044 or kb|g.215695.CDS.4372

14. magnesium protoporphyrin IX 13 monomethyl ester NADPH oxygen oxidoreductase hydroxylating, EC 1.14.13.81
   NADPH + O2 + 13(1)-Oxo-Mg-protoporphyrin IX 13-monomethyl ester <-> 2 H2O + NADP + Divinylprotochlorophyllide  (cytosol_0)
   Genes: kb|g.215695.CDS.4372 or kb|g.215695.CDS.1044

15. chlorophyllide-a:NADP+ 7,8-oxidoreductase, EC 1.3.1.33
   NADP + Divinyl chlorophyllide a <-> NADPH + H+ + Divinylprotochlorophyllide  (cytosol_0)
   Genes: kb|g.215695.CDS.689

16. precorrin-8X methylmutase, EC 5.4.1.2, 5.4.99.60
   2 H+ + Cobalt-precorrin 8 <-> Cobyrinate  (cytosol_0)
   Genes: ((kb|g.215695.CDS.4697 or kb|g.215695.CDS.1553)) or ((kb|g.215695.CDS.2549))

17. cobyrinate L glutamine amido ligase ADP forming, EC 6.3.5.11
   2 H2O + 2 ATP + 2 L-Glutamine + Cobyrinate <-> 2 ADP + 2 Phosphate + 2 L-Glutamate + 2 H+ + Cob(II)yrinate diamide  (cytosol_0)
   Genes: kb|g.215695.CDS.2009

18. L-Glutamate:tRNA(Glu) ligase (AMP-forming), EC 6.1.1.17, 6.1.1.24
   ATP + L-Glutamate + tRNA-Glu -> PPi + AMP + H+ + L-Glutamyl-tRNA-Glu  (cytosol_0)
   Genes: kb|g.215695.CDS.2324

19. L glutamate semialdehyde NADP oxidoreductaseL glutamyl tRNAGlu forming, EC 1.2.1.70
   NADPH + H+ + L-Glutamyl-tRNA-Glu <-> NADP + L-Glutamate1-semialdehyde + tRNA-Glu  (cytosol_0)
   Genes: kb|g.215695.CDS.3159

20. (S)-4-Amino-5-oxopentanoate 4,5-aminomutase, EC 5.4.3.8
   5-Aminolevulinate <-> L-Glutamate1-semialdehyde  (cytosol_0)
   Genes: kb|g.215695.CDS.289

21. adenosylcobyric acid synthase (glutamine-hydrolysing), EC 6.3.5.10
   4 H2O + 4 ATP + 4 L-Glutamine + Adenosyl cobyrinate diamide <-> 4 ADP + 4 Phosphate + 4 L-Glutamate + 4 H+ + Adenosylcobyric acid  (cytosol_0)
   Genes: kb|g.215695.CDS.1666

22. adenosylcobyric acid:(R)-1-aminopropan-2-yl phosphate ligase, EC 6.3.1.10
   ATP + (R)-1-Aminopropan-2-yl phosphate + Adenosylcobyric acid <-> ADP + Phosphate + H+ + Adenosyl cobinamide phosphate  (cytosol_0)
   Genes: kb|g.215695.CDS.3248

23. Adenosyl cobinamide kinase, EC 2.7.1.156
   ATP + Adenosyl cobinamide <-> ADP + H+ + Adenosyl cobinamide phosphate  (cytosol_0)
   Genes: kb|g.215695.CDS.3447

24. Adenosyl cobinamide phosphate guanyltransferase, EC 2.7.7.62
   GTP + Adenosyl cobinamide phosphate <-> PPi + H+ + Adenosylcobinamide-GDP  (cytosol_0)
   Genes: kb|g.215695.CDS.3447

25. Adenosylcobalamin 5'-phosphate synthase, EC 2.7.8.26
   alpha-Ribazole + Adenosylcobinamide-GDP <-> H+ + GMP + Calomide  (cytosol_0)
   Genes: kb|g.215695.CDS.3743

26. rxn04413, EC 2.7.1.156
   GTP + Adenosyl cobinamide <-> GDP + H+ + Adenosyl cobinamide phosphate  (cytosol_0)
   Genes: kb|g.215695.CDS.3447

27. adenosylcobyric acid:(R)-1-aminopropan-2-ol ligase (ADP-forming), EC 6.3.1.10
   ATP + 1-Aminopropan-2-ol + Adenosylcobyric acid <-> ADP + Phosphate + H+ + Adenosyl cobinamide  (cytosol_0)
   Genes: kb|g.215695.CDS.3248

28. ATP:cobinamide Cobeta-adenosyltransferase, EC 2.5.1.17
   ATP + H+ + Cobinamide <-> Triphosphate + Adenosyl cobinamide  (cytosol_0)
   Genes: kb|g.215695.CDS.1281

29. ATP:cob(I)yrinic acid-a,c-diamide Cobeta-adenosyltransferase, EC 2.5.1.17
   ATP + H+ + Cob(I)yrinate diamide <-> Triphosphate + Adenosyl cobyrinate diamide  (cytosol_0)
   Genes: kb|g.215695.CDS.1281

30. precorrin-6A reductase, EC 1.3.1.54
   NADPH + H+ + Cobalt-precorrin 6 <-> NADP + Cobalt-precorrin 6B  (cytosol_0)
   Genes: kb|g.215695.CDS.4527

31. Precorrin 8X 11,12-methylmutase, EC 5.4.1.2, 5.4.99.61
   3 H+ + Precorrin 8 <-> Hydrogenobyrinate  (cytosol_0)
   Genes: ((kb|g.215695.CDS.1553 or kb|g.215695.CDS.4697)) or ((kb|g.215695.CDS.2549))

32. cobalt precorrin 5A acylhydrolase, EC 3.7.1.12
   H2O + Cobalt-precorrin 5 <-> Acetaldehyde + Cobalt-precorrin 5B  (cytosol_0)
   Genes: kb|g.215695.CDS.3330 or kb|g.215695.CDS.4902

33. 5 aminolevulinate hydro lyase adding 5 aminolevulinate and cyclizing porphobilinogen forming, EC 4.2.1.24
   2 5-Aminolevulinate -> 2 H2O + H+ + Porphobilinogen  (cytosol_0)
   Genes: kb|g.215695.CDS.3716

34. porphobilinogen 4 2 carboxyethyl 3 carboxymethylpyrrol 2 ylmethyltransferase hydrolysing, EC 2.5.1.61, 4.3.1.8
   H2O + 4 Porphobilinogen -> 4 NH3 + Hydroxymethylbilane  (cytosol_0)
   Genes: kb|g.215695.CDS.3596

35. Hydroxymethylbilane hydro-lyase(cyclizing), EC 4.2.1.75
   Hydroxymethylbilane <-> H2O + UroporphyrinogenIII  (cytosol_0)
   Genes: kb|g.215695.CDS.1607

36. Uroporphyrinogen-III carboxy-lyase, EC 4.1.1.37
   4 H+ + UroporphyrinogenIII <-> 4 CO2 + CoproporphyrinogenIII  (cytosol_0)
   Genes: kb|g.215695.CDS.3875

37. coproporphyrinogen III S adenosyl L methionine oxidoreductasedecarboxylating, EC 1.3.98.3, 1.3.99.22
   2 S-Adenosyl-L-methionine + CoproporphyrinogenIII <-> 2 CO2 + 2 L-Methionine + ProtoporphyrinogenIX + 2 5'-Deoxyadenosine  (cytosol_0)
   Genes: kb|g.215695.CDS.1383

38. Coproporphyrinogen:oxygen oxidoreductase(decarboxylating), EC 1.3.3.3
   O2 + 2 H+ + CoproporphyrinogenIII <-> 2 H2O + 2 CO2 + ProtoporphyrinogenIX  (cytosol_0)
   Genes: kb|g.215695.CDS.4394

39. Protoporphyrinogen-IX:oxygen oxidoreductase, EC 1.3.3.4
   2 ProtoporphyrinogenIX + 3 O2 -> 6 H2O + 2 Protoporphyrin  (cytosol_0)
   Genes: unknown gene

40. Magnesium protoporphyrin IX chelatase, EC 6.6.1.1
   H2O + ATP + Mg + Protoporphyrin <-> ADP + Phosphate + 3 H+ + Mg-protoporphyrin IX  (cytosol_0)
   Genes: ((kb|g.215695.CDS.1001)) or ((kb|g.215695.CDS.4036 or kb|g.215695.CDS.4620)) or ((kb|g.215695.CDS.3280))

41. protoheme ferro lyase protoporphyrin forming, EC 4.99.1.1
   Protoporphyrin + Fe2+ <-> Heme + 2 H+  (cytosol_0)
   Genes: kb|g.215695.CDS.2384 or kb|g.215695.CDS.1909

42. protoheme IX farnesyltransferase, EC 2.5.1.-
   H2O + Heme + Farnesyldiphosphate <-> PPi + H+ + hemeO  (cytosol_0)
   Genes: kb|g.215695.CDS.3795 or kb|g.215695.CDS.4723

43. L-threonine-O-3-phosphate carboxy-lyase, EC 4.1.1.81
   H+ + L-Threonine phosphate -> CO2 + (R)-1-Aminopropan-2-yl phosphate  (cytosol_0)
   Genes: kb|g.215695.CDS.1830

44. Fe(II):oxygen oxidoreductase, EC 1.16.3.1
   O2 + 4 H+ + 4 Fe2+ <-> 2 H2O + 4 fe3  (cytosol_0)
   Genes: kb|g.215695.CDS.4963

45. Nicotinate nucleotide dimethylbenzimidazole phospho D ribosyltransferase, EC 2.4.2.21
   Nicotinate ribonucleotide + Dimethylbenzimidazole <-> H+ + Niacin + alpha-Ribazole 5'-phosphate  (cytosol_0)
   Genes: kb|g.215695.CDS.3167

46. alpha-ribazole 5-phosphate phosphatase, EC 3.1.3.73
   H2O + alpha-Ribazole 5'-phosphate -> Phosphate + alpha-Ribazole  (cytosol_0)
   Genes: kb|g.215695.CDS.2059

47. precorrin-6Y:NADP+ oxidoreductase, EC 1.3.1.54
   NADP + Precorrin 6B <-> NADPH + H+ + Precorrin 6A  (cytosol_0)
   Genes: kb|g.215695.CDS.4527

48. S-Adenosyl-L-methionine:uroporphyrin-III C-methyltransferase, EC 1.3.1.76
   NAD + Precorrin 2 -> 2 H+ + NADH + Sirohydrochlorin  (cytosol_0)
   Genes: unknown gene

49. sirohydrochlorin cobalt-lyase, EC 4.99.1.3
   Co2+ + Sirohydrochlorin <-> 2 H+ + Cobalt-precorrin 2  (cytosol_0)
   Genes: kb|g.215695.CDS.3359

50. S-Adenosyl-L-methionine:uroporphyrin-III C-methyltransferase, EC 4.99.1.4
   Sirohydrochlorin + Fe2+ -> Siroheme + 2 H+  (cytosol_0)
   Genes: unknown gene

51. ATP dependent ferredoxin protochlorophyllide a 7 8 oxidoreductase, EC 1.18.-.-, 1.3.7.7
   H2O + ATP + H+ + Protochlorophyllide <-> ADP + Phosphate + Chlorophyllide  (cytosol_0)
   Genes: ((kb|g.215695.CDS.1658 or kb|g.215695.CDS.2756)) or ((kb|g.215695.CDS.2529)) or ((kb|g.215695.CDS.2514))

52. chlorophyllide-a:phytyl-diphosphate phytyltransferase, EC 2.5.1.62
   H+ + Chlorophyllide + Phytyl diphosphate <-> PPi + Chlorophyll a  (cytosol_0)
   Genes: kb|g.215695.CDS.4993

53. Chlorophyllide-a:NADP+ 7,8-oxidoreductase, EC 1.3.1.33
   NADP + Chlorophyllide <-> NADPH + H+ + Protochlorophyllide  (cytosol_0)
   Genes: kb|g.215695.CDS.689

Subsystem: Porphyrin and chlorophyll metabolism